Phosphonate and phosphinate metabolism in Lactiplantibacillus plantarum
Subsystem of Lactobacillus plantarum strain RI-393 (Tjmoutinho/Lactobacillus), a genome-scale metabolic model of Lactiplantibacillus plantarum. It holds 3 reactions and 3 genes.
The model file names no subsystems; reactions are grouped by the subsystem or pathway that their identifiers have in BiGG, VMH, KEGG or MetaCyc, so a group may be only a fragment of its pathway.

1. CTP:ethanolamine-phosphate cytidylyltransferase (rxn02961_c), EC 2.7.7.14
   CTP + Ciliatine ⇌ PPi + H+ + CMPciliatine  (cytosol)
   Genes: 1590_._620_._peg_._2287

2. (2-Aminoethyl)phosphonate:pyruvate aminotransferase (rxn02900_c), EC 2.6.1.37
   Pyruvate + Ciliatine ⇌ L-Alanine + Phosphonoacetaldehyde  (cytosol)
   Genes: 1590_._620_._peg_._2071

3. 2-Phosphonoacetaldehyde phosphonohydrolase (rxn00537_c), EC 3.11.1.1
   H2O + Phosphonoacetaldehyde → Phosphate + H+ + Acetaldehyde  (cytosol)
   Genes: 1590_._620_._peg_._2070